Metabolic pathways - Gibbsiella quercinecans (part 6 of 9)
KEGG pathway gqu01100
Organism: Gibbsiella quercinecans (Prokaryotes > Bacteria > Enterobacteria > Gibbsiella)
Derived from the reference map by orthology, which does not show that the pathway is active here.

Further reactions:
  gamma-Glutamyl-gamma-aminobutyraldehyde <=> 4-(L-gamma-Glutamylamino)butanoate. gamma-Glutamyl-gamma-aminobutyraldehyde + NAD+ + H2O <=> 4-(L-gamma-Glutamylamino)butanoate + NADH + H+ (R07417, EC 1.2.1.99). Catalysed by 4-(gamma-glutamylamino)butanal dehydrogenase: AWC35_09810.
  gamma-Glutamyl-gamma-aminobutyraldehyde <=> 4-(L-gamma-Glutamylamino)butanoate. gamma-Glutamyl-gamma-aminobutyraldehyde + NADP+ + H2O <=> 4-(L-gamma-Glutamylamino)butanoate + NADPH + H+ (R07418, EC 1.2.1.99). Catalysed by 4-(gamma-glutamylamino)butanal dehydrogenase: AWC35_09810.
  6-Phospho-D-gluconate <=> 2-Dehydro-3-deoxy-6-phospho-D-gluconate. 6-Phospho-D-gluconate <=> 2-Dehydro-3-deoxy-6-phospho-D-gluconate + H2O (R02036, EC 4.2.1.12). Catalysed by phosphogluconate dehydratase: AWC35_13420.
  (S)-Malate <=> Pyruvate + CO2. (S)-Malate + NADP+ <=> Pyruvate + CO2 + NADPH + H+ (R00216, EC 1.1.1.40). Catalysed by malate dehydrogenase (oxaloacetate-decarboxylating)(NADP+): AWC35_18720.
  2-Oxo-2,3-dihydrofuran-5-acetate <=> 3-Oxoadipate. 2-Oxo-2,3-dihydrofuran-5-acetate + H2O <=> 3-Oxoadipate (R02991, EC 3.1.1.24). Catalysed by 3-oxoadipate enol-lactonase: AWC35_05910.
  sn-Glycerol 3-phosphate <=> 1-Acyl-sn-glycerol 3-phosphate. sn-Glycerol 3-phosphate + Acyl-CoA <=> 1-Acyl-sn-glycerol 3-phosphate + CoA (R00851, EC 2.3.1.15). Catalysed by glycerol-3-phosphate O-acyltransferase: AWC35_13560.
  1-Acyl-sn-glycerol 3-phosphate <=> Phosphatidate. Phosphatidate + CoA <=> 1-Acyl-sn-glycerol 3-phosphate + Acyl-CoA (R02241, EC 2.3.1.51). Catalysed by 1-acyl-sn-glycerol-3-phosphate acyltransferase: AWC35_15370.
  cis-4-Hydroxy-D-proline <=> 1-Pyrroline-4-hydroxy-2-carboxylate. cis-4-Hydroxy-D-proline + Acceptor <=> 1-Pyrroline-4-hydroxy-2-carboxylate + Reduced acceptor (R11428, EC 1.5.99.-). Catalysed by D-hydroxyproline dehydrogenase subunit gamma: AWC35_14560.
  2,5-Dioxopentanoate <=> 2-Oxoglutarate. 2,5-Dioxopentanoate + NADP+ + H2O <=> 2-Oxoglutarate + NADPH + H+ (R00264, EC 1.2.1.3). Catalysed by aldehyde dehydrogenase (NAD+): AWC35_03900, AWC35_08235.
  (S)-1-Pyrroline-5-carboxylate <=> L-Proline. L-Proline + NAD+ <=> (S)-1-Pyrroline-5-carboxylate + NADH + H+ (R01248, EC 1.5.1.2). Catalysed by pyrroline-5-carboxylate reductase: AWC35_13720, AWC35_15800.
  1,6-Anhydro-N-acetyl-beta-muramate <=> N-Acetylmuramic acid 6-phosphate. ATP + 1,6-Anhydro-N-acetyl-beta-muramate + H2O <=> ADP + N-Acetylmuramic acid 6-phosphate (R12755, EC 2.7.1.170). Catalysed by anhydro-N-acetylmuramic acid kinase: anmK (AWC35_23295).
  Prephenate <=> L-Arogenate. Oxaloacetate + L-Arogenate <=> L-Aspartate + Prephenate (R01731, EC 2.6.1.57). Catalysed by aromatic-amino-acid transaminase: AWC35_13685.
  alpha-D-Glucose 6-phosphate <=> D-Glucose 1-phosphate. D-Glucose 1-phosphate <=> alpha-D-Glucose 6-phosphate (R00959, EC 5.4.2.2). Catalysed by phosphoglucomutase: AWC35_05510.
  Benzyl alcohol <=> Benzaldehyde. Benzyl alcohol + NAD+ <=> Benzaldehyde + NADH + H+ (R01763, EC 1.1.1.90). Catalysed by aryl-alcohol dehydrogenase: AWC35_04750.
  Pectate <=> Digalacturonate. Pectate + H2O <=> Digalacturonate + Pectate (R02360, EC 3.2.1.15). Catalysed by polygalacturonase: AWC35_04705.
  L-Ornithine <=> D-Ornithine (R00672, EC 5.1.1.10). Catalysed by amino-acid racemase: AWC35_19145; amino-acid racemase: AWC35_02940.
  L-Arogenate <=> L-Phenylalanine. L-Arogenate <=> L-Phenylalanine + H2O + CO2 (R00691, EC 4.2.1.51, 4.2.1.91). Catalysed by cyclohexadienyl dehydratase: AWC35_13670; chorismate mutase / prephenate dehydratase: pheA.
  N-Acetyl-D-glucosamine <=> N-Acetyl-D-glucosamine 6-phosphate. ATP + N-Acetyl-D-glucosamine <=> ADP + N-Acetyl-D-glucosamine 6-phosphate (R01201, EC 2.7.1.59). Catalysed by N-acetylglucosamine kinase: AWC35_00935.
  Nitrite <=> Ammonia. Ammonia + 3 NADP+ + 2 H2O <=> Nitrite + 3 NADPH + 3 H+ (R00789, EC 1.7.1.4). Catalysed by nitrite reductase [NAD(P)H]: AWC35_22165.
  Thiosulfate <=> Tetrathionate. 2 Thiosulfate + 2 Ferricytochrome c <=> Tetrathionate + 2 Ferrocytochrome c (R00029, EC 1.8.2.2). Catalysed by thiosulfate dehydrogenase: AWC35_17570.
  UDP-glucuronate <=> UDP-D-galacturonate (R01385, EC 5.1.3.6). Catalysed by UDP-glucuronate 4-epimerase: AWC35_00040, AWC35_21585.
  Hexadecanoic acid <=> Palmitoyl-CoA. ATP + Hexadecanoic acid + CoA <=> AMP + Palmitoyl-CoA + Diphosphate (R01280, EC 6.2.1.3). Catalysed by long-chain-fatty-acid---CoA ligase: AWC35_00365, AWC35_08600.
  Ubiquinone + NADH + H+ => Ubiquinol + NAD+. Ubiquinone + NADH + H+ + 4 H+ <=> Ubiquinol + NAD+ + 4 H+ (R11945, EC 7.1.1.2). Catalysed by NADH-quinone oxidoreductase subunit A: AWC35_19745; NADH-quinone oxidoreductase subunit B: AWC35_19750; NADH-quinone oxidoreductase subunit E: AWC35_19760; NADH-quinone oxidoreductase subunit F: AWC35_19765; NADH-quinone oxidoreductase subunit G: AWC35_19770; NADH-quinone oxidoreductase subunit H: AWC35_19775; NADH-quinone oxidoreductase subunit I: AWC35_19780; NADH-quinone oxidoreductase subunit J: AWC35_19785; NADH-quinone oxidoreductase subunit K: AWC35_19790; NADH-quinone oxidoreductase subunit L: AWC35_19795; NADH-quinone oxidoreductase subunit M: AWC35_19800; NADH-quinone oxidoreductase subunit N: AWC35_19805; NADH-quinone oxidoreductase subunit C/D: AWC35_19755.
  D-Ribose 5-phosphate <=> 5-Phospho-alpha-D-ribose 1-diphosphate. ATP + D-Ribose 5-phosphate <=> AMP + 5-Phospho-alpha-D-ribose 1-diphosphate (R01049, EC 2.7.6.1). Catalysed by ribose-phosphate pyrophosphokinase: AWC35_00675, AWC35_13035.
  2-Oxoadipate <=> Glutaryl-CoA. 2-Oxoadipate + CoA + NAD+ <=> Glutaryl-CoA + CO2 + NADH + H+ (R01933, EC 1.2.1.-). Catalysed by dihydrolipoyl dehydrogenase: AWC35_15870, AWC35_19085; 2-oxoglutarate dehydrogenase E2 component (dihydrolipoamide succinyltransferase): AWC35_05420, AWC35_19080.
  6-Deoxy-6-sulfo-D-fructose 1-phosphate <=> (2S)-3-Sulfolactaldehyde. 6-Deoxy-6-sulfo-D-fructose 1-phosphate <=> Glycerone phosphate + (2S)-3-Sulfolactaldehyde (R10760, EC 4.1.2.57). Catalysed by sulfofructosephosphate aldolase: AWC35_09560.
  Malonyl-[acyl-carrier protein] + Hexadecanoyl-[acp] <=> 3-Oxostearoyl-[acp]. Hexadecanoyl-[acp] + Malonyl-[acyl-carrier protein] <=> 3-Oxostearoyl-[acp] + Acyl-carrier protein + CO2 (R07762, EC 2.3.1.179, 2.3.1.41). Catalysed by 3-oxoacyl-[acyl-carrier-protein] synthase I: AWC35_03045, AWC35_19515; 3-oxoacyl-[acyl-carrier-protein] synthase II: AWC35_01075, AWC35_03030.
  3-Oxostearoyl-[acp] <=> (3R)-3-Hydroxyoctadecanoyl-[acyl-carrier protein]. 3-Oxostearoyl-[acp] + NADPH + H+ <=> (3R)-3-Hydroxyoctadecanoyl-[acyl-carrier protein] + NADP+ (R07763, EC 1.1.1.100). Catalysed by 3-oxoacyl-[acyl-carrier protein] reductase: fabG, AWC35_01365, AWC35_01370, AWC35_06865, AWC35_17890.
  (3R)-3-Hydroxyoctadecanoyl-[acyl-carrier protein] <=> (2E)-Octadecenoyl-[acp]. (3R)-3-Hydroxyoctadecanoyl-[acyl-carrier protein] <=> (2E)-Octadecenoyl-[acp] + H2O (R07764, EC 2.3.1.-, 4.2.1.-). Catalysed by 3-hydroxyacyl-[acyl-carrier-protein] dehydratase: AWC35_16845.
  Retinol <=> Retinal. Retinol + NAD+ <=> Retinal + NADH + H+ (R02124, EC 1.1.1.1). Catalysed by alcohol dehydrogenase: AWC35_13630; S-(hydroxymethyl)glutathione dehydrogenase / alcohol dehydrogenase: AWC35_04465; alcohol dehydrogenase, propanol-preferring: AWC35_02505, adhP (AWC35_03680).
  CoA <=> Acyl-carrier protein. CoA + Apo-[acyl-carrier protein] <=> Adenosine 3',5'-bisphosphate + Acyl-carrier protein (R01625, EC 2.7.8.7). Catalysed by holo-[acyl-carrier protein] synthase: acpS (AWC35_17460); enterobactin synthetase component D / holo-[acyl-carrier protein] synthase: AWC35_01450.
  Acyl-carrier protein <=> Pantetheine 4'-phosphate. Acyl-carrier protein + H2O <=> Pantetheine 4'-phosphate + Apo-[acyl-carrier protein] (R01623, EC 3.1.4.14). Catalysed by acyl carrier protein phosphodiesterase: AWC35_06540.
  Pantetheine 4'-phosphate <=> Dephospho-CoA. Dephospho-CoA + H2O <=> Pantetheine 4'-phosphate + AMP (R03036, EC 3.6.1.9). Catalysed by nucleoside triphosphate diphosphatase: mazG (AWC35_08370).
  Butanoyl-CoA <=> Acetoacetyl-CoA. Butanoyl-CoA + Acetoacetate <=> Butanoic acid + Acetoacetyl-CoA (R01365, EC 2.8.3.9). Catalysed by acetate CoA/acetoacetate CoA-transferase alpha subunit: AWC35_17970.
  Acetoacetyl-CoA <=> Acetoacetate. Acetoacetyl-CoA + Acetate <=> Acetoacetate + Acetyl-CoA (R01359, EC 2.8.3.8). Catalysed by acetate CoA/acetoacetate CoA-transferase alpha subunit: AWC35_17970.
  (S)-3-Hydroxybutanoyl-CoA <=> (R)-3-Hydroxybutanoyl-CoA (R03276, EC 5.1.2.3). Catalysed by 3-hydroxyacyl-CoA dehydrogenase / enoyl-CoA hydratase / 3-hydroxybutyryl-CoA epimerase: fadJ; 3-hydroxyacyl-CoA dehydrogenase / enoyl-CoA hydratase / 3-hydroxybutyryl-CoA epimerase / enoyl-CoA isomerase: fadB.
  Crotonoyl-CoA <=> Butanoyl-CoA. Butanoyl-CoA + NAD+ <=> Crotonoyl-CoA + NADH + H+ (R01171, EC 1.3.1.44). Catalysed by enoyl-[acyl-carrier protein] reductase / trans-2-enoyl-CoA reductase (NAD+): AWC35_24085.
  3-Oxopropanoate <=> beta-Alanine. L-Alanine + 3-Oxopropanoate <=> Pyruvate + beta-Alanine (R00907, EC 2.6.1.18). Catalysed by beta-alanine--pyruvate transaminase: AWC35_08195.
  3-Oxopropanoate <=> beta-Alanine. beta-Alanine + 2-Oxoglutarate <=> 3-Oxopropanoate + L-Glutamate (R00908, EC 2.6.1.19). Catalysed by 4-aminobutyrate aminotransferase: AWC35_15035; 4-aminobutyrate aminotransferase / (S)-3-amino-2-methylpropionate transaminase / 5-aminovalerate transaminase: AWC35_03850.
  Propanoyl-CoA <=> Propanoyl phosphate. Propanoyl-CoA + Orthophosphate <=> Propanoyl phosphate + CoA (R00921, EC 2.3.1.8). Catalysed by phosphate acetyltransferase: AWC35_19695; putative phosphotransacetylase: AWC35_20610.
  Propanoyl-CoA <=> 2-Methylacetoacetyl-CoA. Propanoyl-CoA + Acetyl-CoA <=> CoA + 2-Methylacetoacetyl-CoA (R00927, EC 2.3.1.16). Catalysed by acetyl-CoA acyltransferase: fadA, AWC35_17965, AWC35_19460.
  2,5-Dichloro-4-oxohex-2-enedioate <=> 2,5-Dichloro-carboxymethylenebut-2-en-4-olide. 2,5-Dichloro-carboxymethylenebut-2-en-4-olide + H2O <=> 2,5-Dichloro-4-oxohex-2-enedioate (R06835, EC 3.1.1.45). Catalysed by carboxymethylenebutenolidase: AWC35_10325, AWC35_20755.
  Fumarate <=> L-Aspartate. L-Aspartate <=> Fumarate + Ammonia (R00490, EC 4.3.1.1). Catalysed by aspartate ammonia-lyase: aspA (AWC35_09705), aspA (AWC35_21080).
  L-Glutamate <=> L-Glutamine. L-Glutamine + H2O <=> L-Glutamate + Ammonia (R00256, EC 3.5.1.2, 6.3.5.5). Catalysed by glutaminase: AWC35_15770; carbamoyl-phosphate synthase large subunit: carB; carbamoyl-phosphate synthase small subunit: AWC35_08750.
  2-Oxoglutaramate <=> 2-Oxoglutarate. 2-Oxoglutaramate + H2O <=> 2-Oxoglutarate + Ammonia (R00269, EC 3.5.1.3). Catalysed by omega-amidase: AWC35_07685.
  L-Glutamate <=> D-Glutamate (R00260, EC 5.1.1.3). Catalysed by glutamate racemase: AWC35_12275.
  2-Oxoglutarate <=> L-Glutamate. 2 L-Glutamate + NADP+ <=> L-Glutamine + 2-Oxoglutarate + NADPH + H+ (R00114, EC 1.4.1.13). Catalysed by glutamate synthase (NADPH) large chain: gltB, AWC35_15590; glutamate synthase (NADPH) small chain: AWC35_14850.
  L-Glutamate <=> (S)-1-Pyrroline-5-carboxylate. (S)-1-Pyrroline-5-carboxylate + NAD+ + 2 H2O <=> L-Glutamate + NADH + H+ (R00707, EC 1.2.1.88). Catalysed by RHH-type transcriptional regulator, proline utilization regulon repressor / proline dehydrogenase / delta 1-pyrroline-5-carboxylate dehydrogenase: putA.
  2-Hydroxy-3-oxopropanoate <=> 2-Dehydro-3-deoxy-D-glucarate. 2-Hydroxy-3-oxopropanoate + Pyruvate <=> 2-Dehydro-3-deoxy-D-glucarate (R03277, EC 4.1.2.20). Catalysed by 2-dehydro-3-deoxyglucarate aldolase: AWC35_02245, AWC35_22935.
  Glyoxylate <=> Glycolate. Glycolate + NADP+ <=> Glyoxylate + NADPH + H+ (R00465, EC 1.1.1.79). Catalysed by glyoxylate/hydroxypyruvate/2-ketogluconate reductase: AWC35_11285; glyoxylate/hydroxypyruvate reductase: ghrA, AWC35_01960, AWC35_03855.
  (4R)-4-Hydroxy-2-oxoglutarate <=> L-erythro-4-Hydroxyglutamate. L-erythro-4-Hydroxyglutamate + 2-Oxoglutarate <=> (4R)-4-Hydroxy-2-oxoglutarate + L-Glutamate (R05052, EC 2.6.1.1). Catalysed by aspartate aminotransferase: AWC35_17885, AWC35_23695, AWC35_23905; aspartate aminotransferase: AWC35_20290.
  L-erythro-4-Hydroxyglutamate <=> L-1-Pyrroline-3-hydroxy-5-carboxylate. L-1-Pyrroline-3-hydroxy-5-carboxylate + NAD+ + 2 H2O <=> L-erythro-4-Hydroxyglutamate + NADH + H+ (R04444, EC 1.2.1.88). Catalysed by RHH-type transcriptional regulator, proline utilization regulon repressor / proline dehydrogenase / delta 1-pyrroline-5-carboxylate dehydrogenase: putA.
  L-erythro-4-Hydroxyglutamate <=> L-1-Pyrroline-3-hydroxy-5-carboxylate. L-1-Pyrroline-3-hydroxy-5-carboxylate + NADP+ + 2 H2O <=> L-erythro-4-Hydroxyglutamate + NADPH + H+ (R04445, EC 1.2.1.88). Catalysed by RHH-type transcriptional regulator, proline utilization regulon repressor / proline dehydrogenase / delta 1-pyrroline-5-carboxylate dehydrogenase: putA.
  L-erythro-4-Hydroxyglutamate <=> L-4-Hydroxyglutamate semialdehyde. L-erythro-4-Hydroxyglutamate + NADH + H+ <=> L-4-Hydroxyglutamate semialdehyde + NAD+ + H2O (R05051, EC 1.2.1.88). Catalysed by RHH-type transcriptional regulator, proline utilization regulon repressor / proline dehydrogenase / delta 1-pyrroline-5-carboxylate dehydrogenase: putA.
  (4R)-4-Hydroxy-2-oxoglutarate <=> L-erythro-4-Hydroxyglutamate. D-Aspartate + (4R)-4-Hydroxy-2-oxoglutarate <=> Oxaloacetate + L-erythro-4-Hydroxyglutamate (R05053, EC 2.6.1.21). Catalysed by D-alanine transaminase: AWC35_20870, AWC35_21325.
  Glycolaldehyde <=> Glycolate. Glycolaldehyde + NAD+ + H2O <=> Glycolate + NADH + H+ (R01333, EC 1.2.1.21). Catalysed by lactaldehyde dehydrogenase / glycolaldehyde dehydrogenase: AWC35_02220.
  Pyridoxine <=> Pyridoxine phosphate. ATP + Pyridoxine <=> ADP + Pyridoxine phosphate (R01909, EC 2.7.1.35). Catalysed by pyridoxine kinase: AWC35_24030.
  Carbamoyl phosphate + Oxamate <=> Oxalureate. Carbamoyl phosphate + Oxamate <=> Orthophosphate + Oxalureate (R02937, EC 2.1.3.5). Catalysed by oxamate carbamoyltransferase: AWC35_07765.
  alpha-Aminopropiononitrile <=> Alanine. alpha-Aminopropiononitrile + 2 H2O <=> Alanine + Ammonia (R03542, EC 3.5.5.1). Catalysed by nitrilase: AWC35_03495, AWC35_07540, AWC35_21755.
  gamma-Amino-gamma-cyanobutanoate <=> Glutamate. gamma-Amino-gamma-cyanobutanoate + 2 H2O <=> Glutamate + Ammonia (R01887, EC 3.5.5.1). Catalysed by nitrilase: AWC35_03495, AWC35_07540, AWC35_21755.
  L-Aspartate <=> D-Aspartate (R00491, EC 5.1.1.13). Catalysed by aspartate racemase: AWC35_03520.
  Pyruvate <=> (S)-Lactate. (S)-Lactate + 2 Ferricytochrome c <=> Pyruvate + 2 Ferrocytochrome c + 2 H+ (R00196, EC 1.1.2.3). Catalysed by L-lactate dehydrogenase (cytochrome): lldD (AWC35_16480).
  Acetate <=> Acetyl adenylate. ATP + Acetate <=> Diphosphate + Acetyl adenylate (R00316, EC 6.2.1.1). Catalysed by acetyl-CoA synthetase: AWC35_09740.
  Acetyl adenylate <=> Acetyl-CoA. Acetyl adenylate + CoA <=> AMP + Acetyl-CoA (R00236, EC 6.2.1.1). Catalysed by acetyl-CoA synthetase: AWC35_09740.
  Acetaldehyde <=> Acetate. Acetaldehyde + NAD+ + H2O <=> Acetate + NADH + H+ (R00710, EC 1.2.1.3). Catalysed by aldehyde dehydrogenase (NAD+): AWC35_03900, AWC35_08235.
  Acetaldehyde <=> Acetate. Acetaldehyde + NADP+ + H2O <=> Acetate + NADPH + H+ (R00711, EC 1.2.1.-). Catalysed by aldehyde dehydrogenase: AWC35_02510, AWC35_11065.
  Methylphosphonate <=> alpha-D-Ribose 1-methylphosphonate 5-triphosphate. ATP + Methylphosphonate <=> alpha-D-Ribose 1-methylphosphonate 5-triphosphate + Adenine (R10185, EC 2.7.8.37). Catalysed by alpha-D-ribose 1-methylphosphonate 5-triphosphate synthase subunit PhnL: AWC35_02570; alpha-D-ribose 1-methylphosphonate 5-triphosphate synthase subunit PhnI: AWC35_02585; alpha-D-ribose 1-methylphosphonate 5-triphosphate synthase subunit PhnH: phnH (AWC35_02590); alpha-D-ribose 1-methylphosphonate 5-triphosphate synthase subunit PhnG: AWC35_02595.
  alpha-D-Ribose 1-methylphosphonate 5-triphosphate <=> alpha-D-Ribose 1-methylphosphonate 5-phosphate. alpha-D-Ribose 1-methylphosphonate 5-triphosphate + H2O <=> alpha-D-Ribose 1-methylphosphonate 5-phosphate + Diphosphate (R10186, EC 3.6.1.63). Catalysed by alpha-D-ribose 1-methylphosphonate 5-triphosphate diphosphatase: AWC35_02565.
  alpha-D-Ribose 1-methylphosphonate 5-phosphate <=> alpha-D-Ribose 1,2-cyclic phosphate 5-phosphate. alpha-D-Ribose 1-methylphosphonate 5-phosphate + S-Adenosyl-L-methionine + Reduced acceptor <=> alpha-D-Ribose 1,2-cyclic phosphate 5-phosphate + Methane + L-Methionine + 5'-Deoxyadenosine + Acceptor (R10204, EC 4.7.1.1). Catalysed by alpha-D-ribose 1-methylphosphonate 5-phosphate C-P lyase: AWC35_02580.
  alpha-D-Ribose 1,2-cyclic phosphate 5-phosphate <=> D-Ribose 1,5-bisphosphate. alpha-D-Ribose 1,2-cyclic phosphate 5-phosphate + H2O <=> D-Ribose 1,5-bisphosphate (R10205, EC 3.1.4.55). Catalysed by phosphoribosyl 1,2-cyclic phosphate phosphodiesterase: phnP (AWC35_02555).
  D-Ribose 1,5-bisphosphate <=> 5-Phospho-alpha-D-ribose 1-diphosphate. D-Ribose 1,5-bisphosphate + ATP <=> 5-Phospho-alpha-D-ribose 1-diphosphate + ADP (R06836, EC 2.7.4.23). Catalysed by ribose 1,5-bisphosphokinase: AWC35_02560.
  (S)-Lactate <=> Lactoyl-CoA. Lactoyl-CoA + Propanoate <=> (S)-Lactate + Propanoyl-CoA (R01449, EC 2.8.3.1). Catalysed by propionate CoA-transferase: AWC35_03310.
  Methylglyoxal <=> Pyruvate. Methylglyoxal + NAD+ + H2O <=> Pyruvate + NADH + H+ (R00203, EC 1.2.1.22). Catalysed by lactaldehyde dehydrogenase / glycolaldehyde dehydrogenase: AWC35_02220.
  Acetyl phosphate <=> Acetate. Acetyl phosphate + H2O <=> Acetate + Orthophosphate (R00317, EC 3.6.1.7). Catalysed by acylphosphatase: AWC35_20445.
  Pyruvate <=> Acetyl-CoA. Acetyl-CoA + Formate <=> CoA + Pyruvate (R00212, EC 2.3.1.54). Catalysed by formate C-acetyltransferase: AWC35_20155.
  Pyruvate <=> (S)-Lactate. (S)-Lactate + NAD+ <=> Pyruvate + NADH + H+ (R00703, EC 1.1.1.27). Catalysed by L-lactate dehydrogenase: AWC35_19105.
  Pyruvate <=> (R)-Lactate. (R)-Lactate + NAD+ <=> Pyruvate + NADH + H+ (R00704, EC 1.1.1.28). Catalysed by D-lactate dehydrogenase (quinone): AWC35_04960; D-lactate dehydrogenase: AWC35_24175.
  Pyruvate <=> L-Cysteine. L-Cysteine + H2O <=> Hydrogen sulfide + Pyruvate + Ammonia (R00782, EC 4.4.1.13). Catalysed by cysteine-S-conjugate beta-lyase: AWC35_15405; cysteine-S-conjugate beta-lyase: AWC35_00505.
  L-Cystine <=> Thiocysteine. L-Cystine + H2O <=> Pyruvate + Ammonia + Thiocysteine (R02408, EC 4.4.1.13). Catalysed by cysteine-S-conjugate beta-lyase: AWC35_15405; cysteine-S-conjugate beta-lyase: AWC35_00505.
  L-Cysteate <=> 3-Sulfopyruvate. L-Cysteate + 2-Oxoglutarate <=> 3-Sulfopyruvate + L-Glutamate (R02433, EC 2.6.1.1). Catalysed by aspartate aminotransferase: AWC35_17885, AWC35_23695, AWC35_23905; aspartate aminotransferase: AWC35_20290.
  L-Cysteate <=> Pyruvate. L-Cysteate + H2O <=> Pyruvate + HSO3- + Ammonia (R07634, EC 4.4.1.25). Catalysed by L-cysteate sulfo-lyase: AWC35_03525.
  Pyruvate <=> D-Alanine. D-Alanine + 2-Oxoglutarate <=> Pyruvate + D-Glutamate (R01148, EC 2.6.1.21). Catalysed by D-alanine transaminase: AWC35_20870, AWC35_21325.
  D-Alanine <=> D-Alanyl-D-alanine. ATP + 2 D-Alanine <=> ADP + Orthophosphate + D-Alanyl-D-alanine (R01150, EC 6.3.2.4). Catalysed by D-alanine-D-alanine ligase: AWC35_04955, ddl (AWC35_08515).
  Pyruvate <=> D-Alanine. D-Amino acid + Pyruvate <=> 2-Oxo acid + D-Alanine (R01344, EC 2.6.1.21). Catalysed by D-alanine transaminase: AWC35_20870, AWC35_21325.
  Pyruvate <=> Mercaptopyruvate. Mercaptopyruvate + Thioredoxin <=> Hydrogen sulfide + Pyruvate + Thioredoxin disulfide (R03105, EC 2.8.1.2). Catalysed by thiosulfate/3-mercaptopyruvate sulfurtransferase: sseA (AWC35_04765).
  L-Cysteine <=> D-Cysteine (R00903, EC 5.1.1.10). Catalysed by amino-acid racemase: AWC35_19145; amino-acid racemase: AWC35_02940.
  D-Cysteine <=> Pyruvate. D-Cysteine + H2O <=> Hydrogen sulfide + Ammonia + Pyruvate (R01874, EC 4.4.1.15). Catalysed by D-cysteine desulfhydrase: AWC35_22020.
  Pyruvate <=> Acetate. Pyruvate + Ubiquinone + H2O <=> Acetate + Ubiquinol + CO2 (R03145, EC 1.2.5.1). Catalysed by pyruvate dehydrogenase (quinone): AWC35_20065.
  3-Sulfinylpyruvate <=> 3-Sulfino-L-alanine. 3-Sulfino-L-alanine + 2-Oxoglutarate <=> 3-Sulfinylpyruvate + L-Glutamate (R02619, EC 2.6.1.1). Catalysed by aspartate aminotransferase: AWC35_17885, AWC35_23695, AWC35_23905; aspartate aminotransferase: AWC35_20290.
  L-Cysteine + [Enzyme]-cysteine <=> [Enzyme]-S-sulfanylcysteine. [Enzyme]-cysteine + L-Cysteine <=> [Enzyme]-S-sulfanylcysteine + L-Alanine (R07460, EC 2.8.1.7). Catalysed by cysteine desulfurase: AWC35_17615.
  Pyruvate <=> (R)-Lactate. (R)-Lactate + Quinone <=> Pyruvate + Hydroquinone (R11591, EC 1.1.5.12). Catalysed by D-lactate dehydrogenase (quinone): AWC35_04960.
  Mercaptopyruvate <=> L-Cysteine. L-Cysteine + 2-Oxoglutarate <=> Mercaptopyruvate + Glutamate (R00896, EC 2.6.1.1). Catalysed by aspartate aminotransferase: AWC35_17885, AWC35_23695, AWC35_23905; aspartate aminotransferase: AWC35_20290.
  Phosphoenolpyruvate <=> Pyruvate. Nucleoside triphosphate + Pyruvate <=> NDP + Phosphoenolpyruvate (R02320, EC 2.7.1.40). Catalysed by pyruvate kinase: AWC35_00415, AWC35_23115.
  Oxaloacetate <=> L-Aspartate. L-Aspartate + H2O + Oxygen <=> Oxaloacetate + Ammonia + Hydrogen peroxide (R00357, EC 1.4.3.16). Catalysed by L-aspartate oxidase: AWC35_17400.
  Glyoxylate <=> Glycolate. Glycolate + NAD+ <=> Glyoxylate + NADH + H+ (R00717, EC 1.1.1.29). Catalysed by glycerate dehydrogenase: AWC35_20700.
  2-Oxoglutarate <=> Succinyl-CoA. 2-Oxoglutarate + CoA + NAD+ <=> Succinyl-CoA + CO2 + NADH + H+ (R08549, EC 1.2.1.105). Catalysed by 2-oxoglutarate dehydrogenase E1 component: AWC35_05425, sucA; dihydrolipoyl dehydrogenase: AWC35_15870, AWC35_19085; 2-oxoglutarate dehydrogenase E2 component (dihydrolipoamide succinyltransferase): AWC35_05420, AWC35_19080.
  D-Glutamate <=> D-Glutamine. D-Glutamine + H2O <=> D-Glutamate + Ammonia (R01579, EC 3.5.1.2). Catalysed by glutaminase: AWC35_15770.
  L-Glutamine <=> D-Glutamine (R00579, EC 5.1.1.10). Catalysed by amino-acid racemase: AWC35_19145; amino-acid racemase: AWC35_02940.
  Long-chain acyl-[acyl-carrier protein] <=> 5'-Methylthioadenosine. Acyl-[acyl-carrier protein] + S-Adenosyl-L-methionine <=> Acyl-carrier protein + 5'-Methylthioadenosine + N-Acyl-L-homoserine lactone (R08940, EC 2.3.1.184). Catalysed by acyl homoserine lactone synthase: AWC35_07385, AWC35_11230.
  5'-Methylthioadenosine <=> 5'-S-Methyl-5'-thioinosine. 5'-Methylthioadenosine + H2O <=> 5'-S-Methyl-5'-thioinosine + Ammonia (R09660, EC 3.5.4.31). Catalysed by 5-methylthioadenosine/S-adenosylhomocysteine deaminase: AWC35_09580, AWC35_12985.
  Succinate semialdehyde <=> 2,4-Dihydroxyhept-2-enedioate. Succinate semialdehyde + Pyruvate <=> 2,4-Dihydroxyhept-2-enedioate (R01647, EC 4.1.2.52). Catalysed by 4-hydroxy-2-oxoheptanedioate aldolase: AWC35_10580, AWC35_14450.
  2-Methylprop-2-enoyl-CoA <=> (S)-3-Hydroxyisobutyryl-CoA. 2-Methylprop-2-enoyl-CoA + H2O <=> (S)-3-Hydroxyisobutyryl-CoA (R04224, EC 4.2.1.17). Catalysed by 3-hydroxyacyl-CoA dehydrogenase / enoyl-CoA hydratase / 3-hydroxybutyryl-CoA epimerase: fadJ; 3-hydroxyacyl-CoA dehydrogenase / enoyl-CoA hydratase / 3-hydroxybutyryl-CoA epimerase / enoyl-CoA isomerase: fadB.
  (S)-3-Hydroxyisobutyrate <=> (S)-Methylmalonate semialdehyde. (S)-3-Hydroxyisobutyrate + NAD+ <=> (S)-Methylmalonate semialdehyde + NADH + H+ (R05066, EC 1.1.1.31). Catalysed by 3-hydroxyisobutyrate dehydrogenase: AWC35_01780.
  (S)-Methylmalonate semialdehyde <=> Propanoyl-CoA. (S)-Methylmalonate semialdehyde + CoA + NAD+ <=> Propanoyl-CoA + CO2 + NADH + H+ (R00935, EC 1.2.1.27). Catalysed by malonate-semialdehyde dehydrogenase (acetylating) / methylmalonate-semialdehyde dehydrogenase: AWC35_02255, AWC35_19230.
  (S)-Methylmalonate semialdehyde <=> Methylmalonate. (S)-Methylmalonate semialdehyde + NAD+ + H2O <=> Methylmalonate + NADH + H+ (R03869, EC 1.2.1.3). Catalysed by aldehyde dehydrogenase (NAD+): AWC35_03900, AWC35_08235.
  (S)-Methylmalonate semialdehyde <=> L-3-Aminoisobutanoate. L-Alanine + (S)-Methylmalonate semialdehyde <=> Pyruvate + L-3-Aminoisobutanoate (R04187, EC 2.6.1.18). Catalysed by beta-alanine--pyruvate transaminase: AWC35_08195.
  (S)-Methylmalonate semialdehyde <=> L-3-Aminoisobutanoate. L-3-Aminoisobutanoate + 2-Oxoglutarate <=> (S)-Methylmalonate semialdehyde + L-Glutamate (R04188, EC 2.6.1.22). Catalysed by 4-aminobutyrate aminotransferase / (S)-3-amino-2-methylpropionate transaminase / 5-aminovalerate transaminase: AWC35_03850.
  (9Z,12Z,15Z)-Octadecatrienoic acid <=> Phosphatidylcholine. Phosphatidylcholine + H2O <=> 1-Acyl-sn-glycero-3-phosphocholine + (9Z,12Z,15Z)-Octadecatrienoic acid (R07859, EC 3.1.1.4). Catalysed by phospholipase A1/A2: AWC35_10620.
  (9Z,12Z,15Z)-Octadecatrienoic acid <=> Phosphatidylcholine. Phosphatidylcholine + H2O <=> 2-Acyl-sn-glycero-3-phosphocholine + (9Z,12Z,15Z)-Octadecatrienoic acid (R07860, EC 3.1.1.32). Catalysed by phospholipase A1/A2: AWC35_10620.
  D-Phenylalanine <=> Phenylpyruvate. D-Phenylalanine + H2O + Quinone <=> Phenylpyruvate + Ammonia + Hydroquinone (R01374, EC 1.4.5.1). Catalysed by D-amino-acid dehydrogenase: AWC35_00305.
  D-Phenylalanine <=> Phenylpyruvate. D-Phenylalanine + 2-Oxoglutarate <=> Phenylpyruvate + D-Glutamate (R01582, EC 2.6.1.21). Catalysed by D-alanine transaminase: AWC35_20870, AWC35_21325.
  L-Phenylalanine <=> N-Acetyl-L-phenylalanine. Acetyl-CoA + L-Phenylalanine <=> CoA + N-Acetyl-L-phenylalanine (R00693, EC 2.3.1.53). Catalysed by L-phenylalanine/L-methionine N-acetyltransferase: AWC35_21040.
  L-Phenylalanine <=> 2-Phenylacetamide. L-Phenylalanine + Oxygen <=> 2-Phenylacetamide + CO2 (R00698, EC 1.11.1.21). Catalysed by catalase-peroxidase: AWC35_23765.
  Mandelonitrile <=> Prunasin. Prunasin + H2O <=> Mandelonitrile + D-Glucose (R02558, EC 3.2.1.21). Catalysed by beta-glucosidase: AWC35_04935, AWC35_23970.
  Prunasin <=> Amygdalin. Prunasin + D-Glucose <=> Amygdalin + H2O (R02985, EC 3.2.1.21). Catalysed by beta-glucosidase: AWC35_04935, AWC35_23970.
  Isoquercitrin <=> Rutin. Rutin + H2O <=> Isoquercitrin + beta-L-Rhamnose (R13063, EC 3.2.1.40). Catalysed by alpha-L-rhamnosidase: AWC35_05320.
  Quercetin <=> Isoquercitrin. Isoquercitrin + H2O <=> Quercetin + beta-D-Glucose (R13065, EC 3.2.1.21). Catalysed by beta-glucosidase: AWC35_04935, AWC35_23970.
  4-Coumaryl alcohol <=> p-Hydroxyphenyl lignin (R04007, EC 1.11.1.21). Catalysed by catalase-peroxidase: AWC35_23765.
  Coniferyl alcohol <=> Guaiacyl lignin (R02596, EC 1.11.1.21). Catalysed by catalase-peroxidase: AWC35_23765.
  Sinapyl alcohol <=> Syringyl lignin (R03919, EC 1.11.1.21). Catalysed by catalase-peroxidase: AWC35_23765.
  Itaconate <=> Itaconyl-CoA. ATP + Itaconate + CoA <=> ADP + Orthophosphate + Itaconyl-CoA (R02404, EC 6.2.1.5). Catalysed by succinyl-CoA synthetase alpha subunit: AWC35_05410, AWC35_19095; succinyl-CoA synthetase beta subunit: sucC, AWC35_19090.
  Glycerone phosphate <=> Methylglyoxal. Glycerone phosphate <=> Methylglyoxal + Orthophosphate (R01016, EC 4.2.3.3). Catalysed by methylglyoxal synthase: AWC35_20420.
  2-Deoxy-5-keto-D-gluconic acid 6-phosphate <=> 2-Deoxy-5-keto-D-gluconic acid. 2-Deoxy-5-keto-D-gluconic acid + ATP <=> 2-Deoxy-5-keto-D-gluconic acid 6-phosphate + ADP (R05661, EC 2.7.1.92). Catalysed by 5-dehydro-2-deoxygluconokinase: AWC35_19260.
  D-Ribulose 5-phosphate <=> D-Ribulose. ATP + D-Ribulose <=> ADP + D-Ribulose 5-phosphate (R01526, EC 2.7.1.16, 2.7.1.47). Catalysed by L-ribulokinase: AWC35_05665; D-ribulokinase: AWC35_09870, AWC35_12705.
  GTP <=> GMP. GTP + H2O <=> GMP + Diphosphate (R00426, EC 3.6.1.9). Catalysed by nucleoside triphosphate diphosphatase: mazG.
  GTP <=> Guanosine 3'-diphosphate 5'-triphosphate. ATP + GTP <=> AMP + Guanosine 3'-diphosphate 5'-triphosphate (R00429, EC 2.7.6.5). Catalysed by GTP pyrophosphokinase: relA (AWC35_08375); GTP diphosphokinase / guanosine-3',5'-bis(diphosphate) 3'-diphosphatase: AWC35_11710.
  Guanosine 3'-diphosphate 5'-triphosphate <=> Guanosine 3',5'-bis(diphosphate). Guanosine 3'-diphosphate 5'-triphosphate + H2O <=> Guanosine 3',5'-bis(diphosphate) + Orthophosphate (R03409, EC 3.6.1.11, 3.6.1.40). Catalysed by exopolyphosphatase / guanosine-5'-triphosphate,3'-diphosphate pyrophosphatase: AWC35_10800, AWC35_18420, AWC35_24520.
  Guanosine 3',5'-bis(diphosphate) <=> GDP. Guanosine 3',5'-bis(diphosphate) + H2O <=> GDP + Diphosphate (R00336, EC 3.1.7.2). Catalysed by GTP diphosphokinase / guanosine-3',5'-bis(diphosphate) 3'-diphosphatase: AWC35_11710.
  GDP <=> GTP. GTP + Pyruvate <=> GDP + Phosphoenolpyruvate (R00430, EC 2.7.1.40). Catalysed by pyruvate kinase: AWC35_00415, AWC35_23115.
  GTP <=> 3',5'-Cyclic GMP. GTP <=> 3',5'-Cyclic GMP + Diphosphate (R00434, EC 4.6.1.1). Catalysed by adenylate cyclase, class 1: cyaA (AWC35_10685).
  3',5'-Cyclic GMP <=> GMP. 3',5'-Cyclic GMP + H2O <=> GMP (R01234, EC 3.1.4.17). Catalysed by 3',5'-cyclic-nucleotide phosphodiesterase: AWC35_05490.
  GMP <=> Guanosine. ATP + Guanosine <=> ADP + GMP (R01228, EC 2.7.1.73). Catalysed by inosine kinase: AWC35_06165.
  Guanine <=> GMP. GMP + Diphosphate <=> Guanine + 5-Phospho-alpha-D-ribose 1-diphosphate (R01229, EC 2.4.2.22, 2.4.2.8). Catalysed by hypoxanthine phosphoribosyltransferase: AWC35_15965; xanthine phosphoribosyltransferase: AWC35_15685.
  Xanthine <=> Xanthosine 5'-phosphate. Xanthosine 5'-phosphate + Diphosphate <=> Xanthine + 5-Phospho-alpha-D-ribose 1-diphosphate (R02142, EC 2.4.2.22, 2.4.2.8). Catalysed by hypoxanthine phosphoribosyltransferase: AWC35_15965; xanthine phosphoribosyltransferase: AWC35_15685.
  Xanthosine 5'-phosphate <=> Xanthosine. Xanthosine 5'-phosphate + H2O <=> Xanthosine + Orthophosphate (R02719, EC 3.1.3.5). Catalysed by 5'-nucleotidase: AWC35_05575; 5'/3'-nucleotidase: surE; 5'-nucleotidase / UDP-sugar diphosphatase: ushA.
  Xanthosine <=> Xanthine. Xanthosine + Orthophosphate <=> Xanthine + alpha-D-Ribose 1-phosphate (R02297, EC 2.4.2.1). Catalysed by purine-nucleoside phosphorylase: deoD; purine/pyrimidine-nucleoside phosphorylase: AWC35_06630.
  dGTP <=> dGMP. dGTP + H2O <=> dGMP + Diphosphate (R01855, EC 3.6.1.-). Catalysed by XTP/dITP diphosphohydrolase: AWC35_15785.
  dGTP <=> Deoxyguanosine. dGTP + H2O <=> Deoxyguanosine + Triphosphate (R01856, EC 3.1.5.1). Catalysed by dGTPase: AWC35_08395.
